Pathway: Ribosome - Bifidobacterium bifidum BGN4
KEGG pathway bbf03010
Organism: Bifidobacterium bifidum BGN4 (Prokaryotes > Bacteria > Actinomycetota > Bifidobacterium)
Projected from a reference pathway through KEGG orthologs, so not all of it need apply to this organism.
Class: Genetic Information Processing > Translation

Genes
rplA (BBB_0203): large subunit ribosomal protein L1 [K02863]
rplJ (BBB_1572): large subunit ribosomal protein L10 [K02864]
rplK (BBB_0202): large subunit ribosomal protein L11 [K02867]
rplM (BBB_1548): ribosomal protein L13 [K02871]
rplN (BBB_1530): large subunit ribosomal protein L14 [K02874]
rplO (BBB_1521): large subunit ribosomal protein L15 [K02876]
rplP (BBB_1533): large subunit ribosomal protein L16 [K02878]
rplQ (BBB_1513): large subunit ribosomal protein L17 [K02879]
rplR (BBB_1524): large subunit ribosomal protein L18 [K02881]
rplT (BBB_0577): large subunit ribosomal protein L20 [K02887]
rplU (BBB_0234): large subunit ribosomal protein L21 [K02888]
rplV (BBB_1535): large subunit ribosomal protein L22 [K02890]
rplW (BBB_1538): large subunit ribosomal protein L23 [K02892]
rplX (BBB_1529): large subunit ribosomal protein L24 [K02895]
BBB_0835: large subunit ribosomal protein L25 [K02897]
rpmA (BBB_0235): large subunit ribosomal protein L27 [K02899]
rpmB (BBB_0298): large subunit ribosomal protein L28 [K02902]
rpmB (BBB_1300): large subunit ribosomal protein L28 [K02902]
rpmC (BBB_1532): large subunit ribosomal protein L29 [K02904]
rplC (BBB_1540): large subunit ribosomal protein L3 [K02906]
rpmD (BBB_1522): large subunit ribosomal protein L30 [K02907]
rpmE (BBB_1302): large subunit ribosomal protein L31 [K02909]
rpmE (BBB_1379): large subunit ribosomal protein L31 [K02909]
rpmF (BBB_0324): large subunit ribosomal protein L32 [K02911]
rpmF (BBB_1304): large subunit ribosomal protein L32 [K02911]
rpmG (BBB_1557): large subunit ribosomal protein L33 [K02913]
rpmH (BBB_1842): large subunit ribosomal protein L34 [K02914]
rpmI (BBB_0576): large subunit ribosomal protein L35 [K02916]
rpmJ (BBB_1303): large subunit ribosomal protein L36 [K02919]
rpmJ (BBB_1517): large subunit ribosomal protein L36 [K02919]
rplD (BBB_1539): large subunit ribosomal protein L4 [K02926]
rplE (BBB_1528): large subunit ribosomal protein L5 [K02931]
rplL (BBB_1571): large subunit ribosomal protein L7/L12 [K02935]
rplI (BBB_0256): large subunit ribosomal protein L9 [K02939]
rpsA (BBB_0738): small subunit ribosomal protein S1 [K02945]
rpsK (BBB_1515): small subunit ribosomal protein S11 [K02948]
rpsL (BBB_1277): small subunit ribosomal protein S12 [K02950]
rpsM (BBB_1516): small subunit ribosomal protein S13 [K02952]
rpsN (BBB_1301): small subunit ribosomal protein S14 [K02954]
rpsN (BBB_1527): small subunit ribosomal protein S14 [K02954]
rpsO (BBB_1608): small subunit ribosomal protein S15 [K02956]
rpsP (BBB_0311): small subunit ribosomal protein S16 [K02959]
rpsQ (BBB_1531): small subunit ribosomal protein S17 [K02961]
rpsR (BBB_0255): small subunit ribosomal protein S18 [K02963]
rpsS (BBB_1536): small subunit ribosomal protein S19 [K02965]
rpsB (BBB_0997): small subunit ribosomal protein S2 [K02967]
rpsC (BBB_1534): small subunit ribosomal protein S3 [K02982]
rpsD (BBB_0800): small subunit ribosomal protein S4 [K02986]
rpsE (BBB_1523): small subunit ribosomal protein S5 [K02988]
rpsF (BBB_0253): small subunit ribosomal protein S6 [K02990]
rpsG (BBB_1276): small subunit ribosomal protein S7 [K02992]
rpsH (BBB_1526): small subunit ribosomal protein S8 [K02994]
rpsI (BBB_1547): small subunit ribosomal protein S9 [K02996]
